KBase model GCF_000008385.1: Benzoate degradation
Organism: Wolbachia endosymbiont strain TRS of Brugia malayi
3 reactions and 1 gene.
The model file names no subsystems; reactions are grouped by the subsystem or pathway that their identifiers have in BiGG, VMH, KEGG or MetaCyc, so a group may be only a fragment of its pathway.

- O2 + Protocatechuate -> 2 H+ + 3-Carboxy-cis,cis-muconate in the cytosol. Protocatechuate:oxygen 3,4-oxidoreductase (decyclizing) (EC 1.13.11.3), encoded by WBM_RS03810. KEGG R01631.
- H2O + NADP + Protocatechuate -> NADPH + O2 + H+ + 4-Hydroxybenzoate in the cytosol. 4-hydroxybenzoate,NADPH:oxygen oxidoreductase (3-hydroxylating) (EC 1.14.13.2, 1.14.13.33), no gene assigned. KEGG R01298.
- H+ + Protocatechuate -> CO2 + Catechol in the cytosol. 3,4-dihydroxybenzoate carboxy-lyase (catechol-forming) (EC 4.1.1.63), no gene assigned. KEGG R00822.